One subsystem of 382_genome (pavan-kumar-s/community_modelling), a genome-scale metabolic model of an organism or community that the file does not name: 5 reactions and 6 genes.

1. Phenylethylalcohol:NAD+ oxidoreductase, EC 1.1.1.1
   NAD + 2-phenylethanol <=> H+ + NADH + alpha-Tolualdehyde  (cytosol)
   Genes: NODE_1_81188_80187
   KEGG R02611; MetaNetX MNXR95722

2. 4-Hydroxyphenylethanol:NAD+ oxidoreductase, EC 1.1.1.1
   NAD + Tyrosol <=> H+ + NADH + 4-Hydroxyphenylacetaldehyde  (cytosol)
   Genes: NODE_1_81188_80187
   KEGG R04304; MetaNetX MNXR108795

3. p-Methylbenzaldehyde:NADP+ oxidoreductase, EC 1.2.1.28
   H2O + NADP + p-Tolualdehyde <=> 2 H+ + NADPH + Toluate  (cytosol)
   Genes: NODE_1_1273578_1275023 or NODE_1_3634426_3632957 or NODE_1_39942_41363 or NODE_1_124088_122718 or NODE_1_2304621_2303086
   KEGG R05289; MetaNetX MNXR109459

4. rxn03934, EC 1.2.1.28
   H2O + NADP + o-Tolualdehyde <=> 2 H+ + NADPH + o-Toluate  (cytosol)
   Genes: NODE_1_1273578_1275023 or NODE_1_3634426_3632957 or NODE_1_39942_41363 or NODE_1_124088_122718 or NODE_1_2304621_2303086
   KEGG R05663; MetaNetX MNXR109745

5. rxn03935, EC 1.2.1.28
   H2O + NADP + m-Tolualdehyde <=> 2 H+ + NADPH + m-toluate  (cytosol)
   Genes: NODE_1_1273578_1275023 or NODE_1_3634426_3632957 or NODE_1_39942_41363 or NODE_1_124088_122718 or NODE_1_2304621_2303086
   KEGG R05664; MetaNetX MNXR109746

Subsystem: m-cresol degradation